# Bacterial chemotaxis - Sulfurospirillum diekertiae JPD-1
KEGG pathway sulj02030
Organism: Sulfurospirillum diekertiae JPD-1 (Prokaryotes > Bacteria > Campylobacterota > Sulfurospirillum)
The steps and any description are KEGG's general ones. This genome's genes are matched to them by orthology.
Class: Cellular Processes > Cell motility

Chemotaxis is the process by which cells sense chemical gradients in their environment and then move towards more favorable conditions. In chemotaxis, events at the receptors control autophosphorylation of the CheA histidine kinase, and the phosphohistidine is the substrate for the response regulator CheY, which catalyzes the transfer of the phosphoryl group to a conserved aspartate. The resulting CheY-P can interact with the switch mechanism in the motor. This interaction causes a change in behavior, such as in direction or speed of rotation of flagella.

Interactions and regulation (reference wiring, genes placed by orthology)
* SJPD1_0237 [cheA]/SJPD1_2460 [cheA] activates SJPD1_2220 [cheY] group (SJPD1_2220 [cheY], SJPD1_2451 [cheY], SJPD1_2464 [cheY], SJPD1_2630 [cheY]), SJPD1_1126 [cheB]/SJPD1_2456 [cheB] and SJPD1_0236 [cheV] by phosphorylation.
* SJPD1_1126 [cheB]/SJPD1_2456 [cheB] activates and inhibits SJPD1_0142 [mcp] group (SJPD1_0142 [mcp], SJPD1_0260 [mcp], SJPD1_0487 [mcp], SJPD1_0740 [mcp], SJPD1_0742 [mcp], SJPD1_0778 [mcp], SJPD1_0916 [mcp], SJPD1_0922 [mcp], SJPD1_1010 [mcp], SJPD1_1097 [mcp], SJPD1_1104 [mcp], SJPD1_1279 [mcp], SJPD1_1296 [mcp], SJPD1_1492 [mcp], SJPD1_1581 [mcp], SJPD1_1632 [mcp], SJPD1_1802 [mcp], SJPD1_1804 [mcp], SJPD1_1859 [mcp], SJPD1_1871 [mcp], SJPD1_1901 [mcp], SJPD1_1909 [mcp], SJPD1_2267 [mcp], SJPD1_2322 [mcp], SJPD1_2324 [mcp], SJPD1_2402 [mcp], SJPD1_2403 [mcp], SJPD1_2462 [mcp], SJPD1_2649 [mcp], SJPD1_2718 [mcp], SJPD1_2722 [mcp]) by demethylation.
* SJPD1_0142 [mcp] group activates the complex of SJPD1_0239 [cheW]/SJPD1_2463 [cheW] + SJPD1_0237 [cheA]/SJPD1_2460 [cheA].
* SJPD1_2220 [cheY] group acts indirectly on the complex of SJPD1_0348 [fliN]/SJPD1_0650 [fliN] + SJPD1_0347 [fliM] + SJPD1_0255 [fliG].
* SJPD1_2220 [cheY] group dissociates from SJPD1_2452 [cheC].
* SJPD1_2452 [cheC] binds SJPD1_2457 [cheD].
* SJPD1_2457 [cheD] activates SJPD1_0142 [mcp] group.
* The complex of SJPD1_0348 [fliN]/SJPD1_0650 [fliN] + SJPD1_0347 [fliM] + SJPD1_0255 [fliG] acts indirectly on the complex of SJPD1_1338 [motA] + SJPD1_1337 [motB].
* SJPD1_1125 [cheR]/SJPD1_2459 [cheR] activates and inhibits SJPD1_0142 [mcp] group by methylation.
* SJPD1_0348 [fliN]/SJPD1_0650 [fliN] inhibits SJPD1_2220 [cheY] group by dephosphorylation.

Genes
* SJPD1_0142: putative methyl-accepting chemotaxis protein [K03406]
* SJPD1_0236: chemotaxis protein CheV [K03415]
* SJPD1_0237: signal transduction histidine kinase CheA [K03407; EC 2.7.13.3]
* SJPD1_0239: chemotaxis protein CheW [K03408]
* SJPD1_0255: flagellar motor switch protein FliG [K02410]
* SJPD1_0260: signal transduction histidine-protein kinase [K03406]
* SJPD1_0347: flagellar motor switch protein FliM [K02416]
* SJPD1_0348: putative flagellar motor switch phosphatase FliY [K02417]
* SJPD1_0487: methyl-accepting chemotaxis protein [K03406]
* SJPD1_0650: flagellar motor switch protein FliN [K02417]
* SJPD1_0740: methyl accepting chemotaxis protein [K03406]
* SJPD1_0742: signal transduction histidine-protein kinase [K03406]
* SJPD1_0778: putative membrane protein [K03406]
* SJPD1_0916: methyl accepting chemotaxis protein [K03406]
* SJPD1_0922: signal transduction histidine-protein kinase [K03406]
* SJPD1_1010: methyl-accepting chemotaxis protein [K03406]
* SJPD1_1097: methyl-accepting chemotaxis protein [K03406]
* SJPD1_1104: signal transduction histidine-protein kinase [K03406]
* SJPD1_1125: chemotaxis protein methyltransferase CheR [K00575; EC 2.1.1.80]
* SJPD1_1126: CheB-type methylesterase [K03412; EC 3.1.1.61, 3.5.1.44]
* SJPD1_1279: putative methyl-accepting chemotaxis protein [K03406]
* SJPD1_1296: methyl-accepting chemotaxis protein [K03406]
* SJPD1_1337: flagellar motor rotation protein MotB [K02557]
* SJPD1_1338: flagellar motor rotation protein MotA [K02556]
* SJPD1_1492: methyl-accepting chemotaxis protein [K03406]
* SJPD1_1581: methyl-accepting chemotaxis protein [K03406]
* SJPD1_1632: methyl-accepting chemotaxis protein [K03406]
* SJPD1_1802: methyl-accepting chemotaxis protein [K03406]
* SJPD1_1804: methyl-accepting chemotaxis protein [K03406]
* SJPD1_1859: methyl accepting chemotaxis protein [K03406]
* SJPD1_1871: signal transduction histidine-protein kinase [K03406]
* SJPD1_1901: signal transduction histidine-protein kinase [K03406]
* SJPD1_1909: putative methyl-accepting chemotaxis protein [K03406]
* SJPD1_2220: chemotaxis regulator [K03413]
* SJPD1_2267: putative methyl-accepting chemotaxis protein [K03406]
* SJPD1_2322: signal transduction histidine-protein kinase [K03406]
* SJPD1_2324: signal transduction histidine-protein kinase [K03406]
* SJPD1_2402: methyl-accepting chemotaxis protein [K03406]
* SJPD1_2403: signal transduction histidine-protein kinase [K03406]
* SJPD1_2451: response regulator CcdB [K03413]
* SJPD1_2452: CheY-P phosphatase CheC [K03410]
* SJPD1_2456: chemotaxis response regulator protein-glutamate methylesterase CheB [K03412; EC 3.1.1.61, 3.5.1.44]
* SJPD1_2457: chemoreceptor glutamine deamidase CheD [K03411; EC 3.5.1.44]
* SJPD1_2459: chemotaxis protein methyltransferase CheR [K00575; EC 2.1.1.80]
* SJPD1_2460: CheA chemotaxis protein [K03407; EC 2.7.13.3]
* SJPD1_2462: methyl accepting chemotaxis protein [K03406]
* SJPD1_2463: chemotaxis protein CheW [K03408]
* SJPD1_2464: chemotaxis protein, CheY-like [K03413]
* SJPD1_2630: chemotaxis regulator CheY [K03413]
* SJPD1_2649: putative methyl-accepting chemotaxis protein [K03406]
* SJPD1_2718: methyl accepting chemotaxis protein [K03406]
* SJPD1_2722: methyl-accepting chemotaxis protein [K03406]

Compounds on the reference map, across all species
L-Aspartate; Dipeptide; D-Ribose; D-Galactose; Maltose; Serine

Related pathways
* Flagellar assembly
